# Metabolic pathways - Helicobacter cetorum MIT 00-7128 (part 2 of 4)
KEGG pathway hce01100
Organism: Helicobacter cetorum MIT 00-7128 (Prokaryotes > Bacteria > Campylobacterota > Helicobacter)
Derived from the reference map by orthology, which does not show that the pathway is active here.

Adenine ribonucleotide biosynthesis, IMP => ADP,ATP (module M00049, complete in this genome):
(2) N6-(1,2-Dicarboxyethyl)-AMP <=> AMP. N6-(1,2-Dicarboxyethyl)-AMP <=> Fumarate + AMP (R01083, EC 4.3.2.2). Catalysed by adenylosuccinate lyase: HCW_08685.
(3) AMP <=> ADP. ATP + AMP <=> 2 ADP (R00127, EC 2.7.4.3). Catalysed by adenylate kinase: adk (HCW_06715).
(4) ADP <=> ATP. ATP + NDP <=> ADP + Nucleoside triphosphate (R00331, EC 2.7.4.6). Catalysed by nucleoside-diphosphate kinase: ndk.

CMP-KDO biosynthesis, ribulose-5P => CMP-KDO (module M00063, complete in this genome):
(1) D-Ribulose 5-phosphate <=> D-Arabinose 5-phosphate. D-Arabinose 5-phosphate <=> D-Ribulose 5-phosphate (R01530, EC 5.3.1.13). Catalysed by arabinose-5-phosphate isomerase: HCW_01830.
(2) D-Arabinose 5-phosphate <=> 3-Deoxy-D-manno-octulosonate 8-phosphate. 3-Deoxy-D-manno-octulosonate 8-phosphate + Orthophosphate <=> Phosphoenolpyruvate + D-Arabinose 5-phosphate + H2O (R03254, EC 2.5.1.55). Catalysed by 2-dehydro-3-deoxyphosphooctonate aldolase (KDO 8-P synthase): HCW_00015.
(3) 3-Deoxy-D-manno-octulosonate 8-phosphate <=> 3-Deoxy-D-manno-octulosonate. 3-Deoxy-D-manno-octulosonate 8-phosphate + H2O <=> 3-Deoxy-D-manno-octulosonate + Orthophosphate (R03350, EC 3.1.3.45). Catalysed by 3-deoxy-D-manno-octulosonate 8-phosphate phosphatase (KDO 8-P phosphatase): HCW_00400.
(4) 3-Deoxy-D-manno-octulosonate <=> CMP-3-deoxy-D-manno-octulosonate. CTP + 3-Deoxy-D-manno-octulosonate <=> Diphosphate + CMP-3-deoxy-D-manno-octulosonate (R03351, EC 2.7.7.38). Catalysed by 3-deoxy-manno-octulosonate cytidylyltransferase (CMP-KDO synthetase): HCW_06780.

Entner-Doudoroff pathway, glucose-6P => glyceraldehyde-3P + pyruvate (module M00008, complete in this genome):
(1) beta-D-Glucose 6-phosphate <=> D-Glucono-1,5-lactone 6-phosphate. beta-D-Glucose 6-phosphate + NADP+ <=> D-Glucono-1,5-lactone 6-phosphate + NADPH + H+ (R02736, EC 1.1.1.363, 1.1.1.49). Catalysed by glucose-6-phosphate 1-dehydrogenase: HCW_07985.
(2) D-Glucono-1,5-lactone 6-phosphate <=> 6-Phospho-D-gluconate. D-Glucono-1,5-lactone 6-phosphate + H2O <=> 6-Phospho-D-gluconate (R02035, EC 3.1.1.31). Catalysed by 6-phosphogluconolactonase: HCW_07990.
(3) 6-Phospho-D-gluconate <=> 2-Dehydro-3-deoxy-6-phospho-D-gluconate. 6-Phospho-D-gluconate <=> 2-Dehydro-3-deoxy-6-phospho-D-gluconate + H2O (R02036, EC 4.2.1.12). Catalysed by phosphogluconate dehydratase: HCW_07980.
(4) 2-Dehydro-3-deoxy-6-phospho-D-gluconate <=> D-Glyceraldehyde 3-phosphate + Pyruvate (R05605, EC 4.1.2.14). Catalysed by 2-dehydro-3-deoxyphosphogluconate aldolase / (4S)-4-hydroxy-2-oxoglutarate aldolase: HCW_07975.

Fatty acid biosynthesis, initiation (module M00082, complete in this genome):
(1) Acetyl-CoA <=> Malonyl-CoA. ATP + Acetyl-CoA + HCO3- <=> ADP + Orthophosphate + Malonyl-CoA (R00742, EC 6.4.1.2). Catalysed by acetyl-CoA carboxylase, biotin carboxylase subunit: HCW_04910; acetyl-CoA carboxylase carboxyl transferase subunit alpha: HCW_06350; acetyl-CoA carboxylase carboxyl transferase subunit beta: HCW_06425; acetyl-CoA carboxylase biotin carboxyl carrier protein: HCW_04905.
(2) Malonyl-CoA <=> Malonyl-[acyl-carrier protein]. Malonyl-CoA + Acyl-carrier protein <=> CoA + Malonyl-[acyl-carrier protein] (R01626, EC 2.3.1.39). Catalysed by [acyl-carrier-protein] S-malonyltransferase: HCW_02350.
(3) From the substrate of step 1: Acetyl-CoA <=> Acetyl-[acyl-carrier protein]. Reaction R01624. No gene is listed for this step.
(4) Acetyl-[acyl-carrier protein] + Malonyl-[acyl-carrier protein] <=> Acetoacetyl-[acp]. Reaction R04355 (HCW_06345), as in step 1 of module M00083.
Alternative to steps 3-4: Acetyl-CoA + Malonyl-[acyl-carrier protein] <=> Acetoacetyl-[acp]. Acetyl-CoA + Malonyl-[acyl-carrier protein] <=> Acetoacetyl-[acp] + CoA + CO2 (R10707, EC 2.3.1.180). Catalysed by 3-oxoacyl-[acyl-carrier-protein] synthase III: HCW_03030.

UDP-Glc biosynthesis, Glc => UDP-Glc (module M00549, complete in this genome):
(1) alpha-D-Glucose <=> alpha-D-Glucose 6-phosphate. ATP + alpha-D-Glucose <=> ADP + alpha-D-Glucose 6-phosphate (R01786, EC 2.7.1.2). Catalysed by glucokinase: glk (HCW_07995).
(2) alpha-D-Glucose 6-phosphate <=> D-Glucose 1-phosphate. D-Glucose 1-phosphate <=> alpha-D-Glucose 6-phosphate (R00959, EC 5.4.2.2). Catalysed by phosphomannomutase / phosphoglucomutase: HCW_02055.
(3) D-Glucose 1-phosphate <=> UDP-glucose. UTP + D-Glucose 1-phosphate <=> Diphosphate + UDP-glucose (R00289, EC 2.7.7.9). Catalysed by UTP--glucose-1-phosphate uridylyltransferase: HCW_04705.

Phosphatidylethanolamine (PE) biosynthesis, PA => PS => PE (module M00093, complete in this genome):
(1) Phosphatidate <=> CDP-diacylglycerol. CTP + Phosphatidate <=> Diphosphate + CDP-diacylglycerol (R01799, EC 2.7.7.41). Catalysed by phosphatidate cytidylyltransferase: HCW_07085.
(2) CDP-diacylglycerol <=> Phosphatidylserine. CDP-diacylglycerol + L-Serine <=> CMP + Phosphatidylserine (R01800, EC 2.7.8.8). Catalysed by CDP-diacylglycerol---serine O-phosphatidyltransferase: HCW_03385.
(3) Phosphatidylserine <=> Phosphatidylethanolamine. Phosphatidylserine <=> Phosphatidylethanolamine + CO2 (R02055, EC 4.1.1.65). Catalysed by phosphatidylserine decarboxylase: HCW_00970.

Cysteine biosynthesis, serine => cysteine (module M00021, complete in this genome):
(1) L-Serine <=> O-Acetyl-L-serine. L-Serine + Acetyl-CoA <=> O-Acetyl-L-serine + CoA (R00586, EC 2.3.1.30). Catalysed by serine O-acetyltransferase: HCW_02530.
(2) O-Acetyl-L-serine + Hydrogen sulfide <=> L-Cysteine. O-Acetyl-L-serine + Hydrogen sulfide <=> L-Cysteine + Acetate (R00897, EC 2.5.1.47). Catalysed by cysteine synthase: HCW_02525.

Phosphate acetyltransferase-acetate kinase pathway, acetyl-CoA => acetate (module M00579, complete in this genome):
(1) Acetyl-CoA <=> Acetyl phosphate. Acetyl-CoA + Orthophosphate <=> CoA + Acetyl phosphate (R00230, EC 2.3.1.8). Catalysed by phosphate acetyltransferase: HCW_07430.
(2) Acetyl phosphate <=> Acetate. ATP + Acetate <=> ADP + Acetyl phosphate (R00315, EC 2.7.2.1). Catalysed by acetate kinase: HCW_07425.

Proline degradation, proline => glutamate (module M00970, complete in this genome):
(1) L-Proline <=> (S)-1-Pyrroline-5-carboxylate. L-Proline + Quinone <=> (S)-1-Pyrroline-5-carboxylate + Hydroquinone (R01253, EC 1.5.5.2). Catalysed by RHH-type transcriptional regulator, proline utilization regulon repressor / proline dehydrogenase / delta 1-pyrroline-5-carboxylate dehydrogenase: HCW_02420.
(2) (S)-1-Pyrroline-5-carboxylate <=> L-Glutamate 5-semialdehyde. L-Glutamate 5-semialdehyde <=> (S)-1-Pyrroline-5-carboxylate + H2O (R03314). Non-enzymatic.
(3) L-Glutamate 5-semialdehyde <=> L-Glutamate. L-Glutamate 5-semialdehyde + NADP+ + H2O <=> L-Glutamate + NADPH + H+ (R13148, EC 1.2.1.88). Catalysed by RHH-type transcriptional regulator, proline utilization regulon repressor / proline dehydrogenase / delta 1-pyrroline-5-carboxylate dehydrogenase: HCW_02420.

GDP-L-Fuc biosynthesis, GDP-Man => GDP-L-Fuc (module M01016, complete in this genome):
(1) GDP-mannose <=> GDP-4-dehydro-6-deoxy-D-mannose. GDP-mannose <=> GDP-4-dehydro-6-deoxy-D-mannose + H2O (R00888, EC 4.2.1.47). Catalysed by GDPmannose 4,6-dehydratase: HCW_00160.
(2) GDP-4-dehydro-6-deoxy-D-mannose <=> GDP-L-fucose. GDP-L-fucose + NADP+ <=> GDP-4-dehydro-6-deoxy-D-mannose + NADPH + H+ (R05692, EC 1.1.1.271). Catalysed by GDP-L-fucose synthase: HCW_00155.

Citrate cycle (TCA cycle, Krebs cycle) (module M00009, partly present):
(1) Acetyl-CoA + Oxaloacetate <=> Citrate. Reaction R00351 (gltA), as in step 1 of module M00010.
(2) Citrate <=> Isocitrate. Reaction R01325 (HCW_06900), as in step 2 of module M00010. Then: Reaction R01900 (HCW_06900), as in step 2 of module M00010. Alternatively: Reaction R01324 (HCW_06900), as in step 2 of module M00010.
(3) Isocitrate <=> 2-Oxoglutarate. Reaction R01899 (HCW_00235), as in step 3 of module M00010. Then: Reaction R00268 (HCW_00235), as in step 3 of module M00010. Alternatively: Reaction R00267 (HCW_00235), as in step 3 of module M00010.
(4) 2-Oxoglutarate + Enzyme N6-(lipoyl)lysine => [Dihydrolipoyllysine-residue succinyltransferase] S-succinyldihydrolipoyllysine. Reaction R00621 then R03316 or R01700. No gene is listed for this step.
(5) [Dihydrolipoyllysine-residue succinyltransferase] S-succinyldihydrolipoyllysine => Succinyl-CoA + Enzyme N6-(dihydrolipoyl)lysine. Reaction R02570. No gene is listed for this step.
(6) Enzyme N6-(dihydrolipoyl)lysine <=> Enzyme N6-(lipoyl)lysine. Reaction R07618. No gene is listed for this step.
Alternative to steps 4-5: 2-Oxoglutarate <=> Succinyl-CoA. 2 Reduced ferredoxin + Succinyl-CoA + CO2 + 2 H+ <=> 2 Oxidized ferredoxin + 2-Oxoglutarate + CoA (R01197, EC 1.2.7.11, 1.2.7.3). Catalysed by 2-oxoglutarate/2-oxoacid ferredoxin oxidoreductase subunit alpha: oorA (HCW_06185); 2-oxoglutarate/2-oxoacid ferredoxin oxidoreductase subunit beta: oorB (HCW_06180); 2-oxoglutarate ferredoxin oxidoreductase subunit delta: oorD (HCW_06190); 2-oxoglutarate ferredoxin oxidoreductase subunit gamma: oorC (HCW_06175).
(7) Succinyl-CoA <=> Succinate. Reaction R00405 or R00432 or R00727 or R10343. No gene is listed for this step.
(8) Succinate <=> Fumarate. Quinone + Succinate <=> Hydroquinone + Fumarate (R02164, EC 1.3.5.1). Catalysed by succinate dehydrogenase flavoprotein subunit: HCW_02980; succinate dehydrogenase iron-sulfur subunit: frdB (HCW_02975); succinate dehydrogenase subunit C: HCW_02985.
(9) Fumarate <=> (S)-Malate. (S)-Malate <=> Fumarate + H2O (R01082, EC 4.2.1.2). Catalysed by fumarate hydratase, class II: fumC (HCW_00790).
(10) (S)-Malate <=> Oxaloacetate. (S)-Malate + Quinone <=> Oxaloacetate + Hydroquinone (R00361, EC 1.1.5.4). Catalysed by malate dehydrogenase (quinone): HCW_02370.

Reductive pentose phosphate cycle (Calvin cycle) (module M00165, partly present):
(1) CO2 + D-Ribulose 1,5-bisphosphate <=> 3-Phospho-D-glycerate. Reaction R00024. No gene is listed for this step.
(2) 3-Phospho-D-glycerate <=> 3-Phospho-D-glyceroyl phosphate. ATP + 3-Phospho-D-glycerate <=> ADP + 3-Phospho-D-glyceroyl phosphate (R01512, EC 2.7.2.3). Catalysed by phosphoglycerate kinase: pgk (HCW_00910).
(3) 3-Phospho-D-glyceroyl phosphate <=> D-Glyceraldehyde 3-phosphate. D-Glyceraldehyde 3-phosphate + Orthophosphate + NAD+ <=> 3-Phospho-D-glyceroyl phosphate + NADH + H+ (R01061, EC 1.2.1.12). Catalysed by glyceraldehyde 3-phosphate dehydrogenase (phosphorylating): HCW_00920, HCW_05795.
(4) D-Glyceraldehyde 3-phosphate <=> Glycerone phosphate (R01015, EC 5.3.1.1). Catalysed by triosephosphate isomerase (TIM): tpiA (HCW_02990).
(5) D-Glyceraldehyde 3-phosphate + Glycerone phosphate <=> D-Fructose 1,6-bisphosphate. D-Fructose 1,6-bisphosphate <=> Glycerone phosphate + D-Glyceraldehyde 3-phosphate (R01068, EC 4.1.2.13). Catalysed by fructose-bisphosphate aldolase, class II: HCW_06020.
(6) D-Fructose 1,6-bisphosphate <=> D-Fructose 6-phosphate. D-Fructose 1,6-bisphosphate + H2O <=> D-Fructose 6-phosphate + Orthophosphate (R00762, EC 3.1.3.11). Catalysed by fructose-1,6-bisphosphatase I: HCW_01030.
(7) D-Fructose 6-phosphate + D-Glyceraldehyde 3-phosphate <=> D-Erythrose 4-phosphate + D-Xylulose 5-phosphate. Reaction R01067 (HCW_06830), as in step 1 of module M00007.
(8) D-Erythrose 4-phosphate + Glycerone phosphate <=> Sedoheptulose 1,7-bisphosphate. Sedoheptulose 1,7-bisphosphate <=> Glycerone phosphate + D-Erythrose 4-phosphate (R01829, EC 4.1.2.13). Catalysed by fructose-bisphosphate aldolase, class II: HCW_06020.
(9) From the product of step 7: D-Erythrose 4-phosphate + D-Fructose 6-phosphate <=> Sedoheptulose 7-phosphate + D-Glyceraldehyde 3-phosphate. Reaction R08575 (HCW_01480), as in step 2 of module M00007.
(10) From the product of step 8: Sedoheptulose 1,7-bisphosphate <=> Sedoheptulose 7-phosphate. Reaction R01845. No gene is listed for this step.
(11) Sedoheptulose 7-phosphate + D-Glyceraldehyde 3-phosphate <=> D-Ribose 5-phosphate + D-Xylulose 5-phosphate. Reaction R01641 (HCW_06830), as in step 3 of module M00007.
(12) D-Ribose 5-phosphate <=> D-Ribulose 5-phosphate. Reaction R01056 (HCW_06270), as in step 5 of module M00007.
(13) From the product of step 11: D-Xylulose 5-phosphate <=> D-Ribulose 5-phosphate. Reaction R01529 (HCW_01035), as in step 4 of module M00007.
(14) D-Ribulose 5-phosphate <=> D-Ribulose 1,5-bisphosphate. Reaction R01523. No gene is listed for this step.

Pentose phosphate pathway (Pentose phosphate cycle) (module M00004, partly present):
(1) beta-D-Glucose 6-phosphate <=> D-Glucono-1,5-lactone 6-phosphate. Reaction R02736 (HCW_07985), as in step 1 of module M00008. Alternatively: beta-D-Glucose 6-phosphate + NAD+ <=> D-Glucono-1,5-lactone 6-phosphate + NADH + H+ (R10907, EC 1.1.1.363). Catalysed by glucose-6-phosphate 1-dehydrogenase: HCW_07985.
(2) D-Glucono-1,5-lactone 6-phosphate <=> 6-Phospho-D-gluconate. Reaction R02035 (HCW_07990), as in step 2 of module M00008.
(3) 6-Phospho-D-gluconate <=> D-Ribulose 5-phosphate. Reaction R01528 or R10221. No gene is listed for this step.
(4) D-Ribulose 5-phosphate <=> D-Xylulose 5-phosphate. Reaction R01529 (HCW_01035), as in step 4 of module M00007.
(5) From the product of step 3: D-Ribulose 5-phosphate <=> D-Ribose 5-phosphate. Reaction R01056 (HCW_06270), as in step 5 of module M00007.
(6) D-Ribose 5-phosphate + D-Xylulose 5-phosphate <=> Sedoheptulose 7-phosphate + D-Glyceraldehyde 3-phosphate. Reaction R01641 (HCW_06830), as in step 3 of module M00007.
(7) Sedoheptulose 7-phosphate + D-Glyceraldehyde 3-phosphate <=> D-Erythrose 4-phosphate + D-Fructose 6-phosphate. Reaction R08575 (HCW_01480), as in step 2 of module M00007.
(8) D-Erythrose 4-phosphate + D-Xylulose 5-phosphate <=> D-Fructose 6-phosphate + D-Glyceraldehyde 3-phosphate. Reaction R01067 (HCW_06830), as in step 1 of module M00007.
(9) D-Fructose 6-phosphate <=> alpha-D-Glucose 6-phosphate. alpha-D-Glucose 6-phosphate <=> D-Fructose 6-phosphate (R13199, EC 5.3.1.9). Catalysed by glucose-6-phosphate isomerase: HCW_00915, pgi (HCW_08010).
(10) alpha-D-Glucose 6-phosphate <=> beta-D-Glucose 6-phosphate (R02739, EC 5.3.1.9). Catalysed by glucose-6-phosphate isomerase: HCW_00915, pgi.

Reductive citrate cycle (Arnon-Buchanan cycle) (module M00173, partly present):
(1) Acetyl-CoA <=> Pyruvate. 2 Reduced ferredoxin + Acetyl-CoA + CO2 + 2 H+ <=> 2 Oxidized ferredoxin + Pyruvate + CoA (R01196, EC 1.2.7.1, 1.2.7.11). Catalysed by pyruvate ferredoxin oxidoreductase alpha subunit: porA (HCW_08675); pyruvate ferredoxin oxidoreductase beta subunit: HCW_08680; pyruvate ferredoxin oxidoreductase delta subunit: porD (HCW_08670); pyruvate ferredoxin oxidoreductase gamma subunit: HCW_08665; 2-oxoglutarate/2-oxoacid ferredoxin oxidoreductase subunit alpha: oorA; 2-oxoglutarate/2-oxoacid ferredoxin oxidoreductase subunit beta: oorB. Alternatively: Pyruvate + CoA + Oxidized flavodoxin <=> Acetyl-CoA + CO2 + Reduced flavodoxin (R10866, EC 1.2.8.1). Catalysed by pyruvate synthase (flavodoxin) subunit B: HCW_08680; pyruvate synthase (flavodoxin) subunit C: HCW_08665; pyruvate synthase (flavodoxin) subunit D: porD.
(2) Pyruvate <=> Phosphoenolpyruvate. ATP + Pyruvate + H2O <=> AMP + Phosphoenolpyruvate + Orthophosphate (R00199, EC 2.7.9.2). Catalysed by pyruvate, water dikinase: HCW_02555.
(3) Phosphoenolpyruvate <=> Oxaloacetate. Orthophosphate + Oxaloacetate <=> H2O + Phosphoenolpyruvate + CO2 (R00345, EC 4.1.1.31). Catalysed by phosphoenolpyruvate carboxylase: HCW_04530.
(4) Oxaloacetate <=> (S)-Malate. Reaction R00342. No gene is listed for this step.
(5) (S)-Malate <=> Fumarate. Reaction R01082 (fumC), as in step 9 of module M00009.
(6) Fumarate <=> Succinate. Reaction R02164 (HCW_02980, frdB, HCW_02985), as in step 8 of module M00009.
(7) Succinate <=> Succinyl-CoA. Reaction R00405. No gene is listed for this step.
(8) Succinyl-CoA <=> 2-Oxoglutarate. Reaction R01197 (oorA, oorB, oorD, oorC), as in the alternative to steps 4-5 of module M00009.
(9) 2-Oxoglutarate <=> Isocitrate. Reaction R00267 (HCW_00235), as in step 3 of module M00010.
(10) Isocitrate <=> cis-Aconitate. Reaction R01900 (HCW_06900), as in step 2 of module M00010.
(11) cis-Aconitate <=> Citrate. Reaction R01325 (HCW_06900), as in step 2 of module M00010.
(12) Citrate <=> (3S)-Citryl-CoA. Reaction R01322. No gene is listed for this step.
(13) (3S)-Citryl-CoA <=> Oxaloacetate + Acetyl-CoA. Reaction R00354. No gene is listed for this step.

Tetrahydrofolate biosynthesis, GTP => THF (module M00126, partly present):
(1) GTP <=> Formamidopyrimidine nucleoside triphosphate. Reaction R00428 (folE, HCW_05570), as in step 1 of module M00988.
(2) Formamidopyrimidine nucleoside triphosphate <=> 2,5-Diaminopyrimidine nucleoside triphosphate. Reaction R05046 (folE, HCW_05570), as in step 2 of module M00988.
(3) 2,5-Diaminopyrimidine nucleoside triphosphate <=> 2,5-Diamino-6-(5'-triphosphoryl-3',4'-trihydroxy-2'-oxopentyl)-amino-4-oxopyrimidine. Reaction R05048 (folE, HCW_05570), as in step 3 of module M00988.
(4) 2,5-Diamino-6-(5'-triphosphoryl-3',4'-trihydroxy-2'-oxopentyl)-amino-4-oxopyrimidine <=> 7,8-Dihydroneopterin 3'-triphosphate. Reaction R04639 (folE, HCW_05570), as in step 4 of module M00988.
(5) 7,8-Dihydroneopterin 3'-triphosphate <=> Dihydroneopterin phosphate. Reaction R04638. No gene is listed for this step.
(6) Dihydroneopterin phosphate <=> 7,8-Dihydroneopterin. Reaction R04621. No gene is listed for this step.
(7) 7,8-Dihydroneopterin <=> 6-(Hydroxymethyl)-7,8-dihydropterin. 7,8-Dihydroneopterin <=> Glycolaldehyde + 6-(Hydroxymethyl)-7,8-dihydropterin (R03504, EC 4.1.2.25). Catalysed by 7,8-dihydroneopterin aldolase/epimerase/oxygenase: HCW_01380.
(8) 6-(Hydroxymethyl)-7,8-dihydropterin <=> 6-Hydroxymethyl-7,8-dihydropterin diphosphate. ATP + 6-(Hydroxymethyl)-7,8-dihydropterin <=> AMP + 6-Hydroxymethyl-7,8-dihydropterin diphosphate (R03503, EC 2.7.6.3). Catalysed by 2-amino-4-hydroxy-6-hydroxymethyldihydropteridine diphosphokinase: HCW_03585.
(9) From the product of step 7: 6-(Hydroxymethyl)-7,8-dihydropterin <=> Dihydropteroate. 6-(Hydroxymethyl)-7,8-dihydropterin + 4-Aminobenzoate <=> Dihydropteroate + H2O (R03066, EC 2.5.1.15). Catalysed by dihydropteroate synthase: HCW_02625.
(10) From the product of step 8: 6-Hydroxymethyl-7,8-dihydropterin diphosphate <=> Dihydropteroate. 6-Hydroxymethyl-7,8-dihydropterin diphosphate + 4-Aminobenzoate <=> Diphosphate + Dihydropteroate (R03067, EC 2.5.1.15). Catalysed by dihydropteroate synthase: HCW_02625.
(11) Dihydropteroate <=> Dihydrofolate. ATP + Dihydropteroate + L-Glutamate <=> ADP + Orthophosphate + Dihydrofolate (R02237, EC 6.3.2.12, 6.3.2.17). Catalysed by dihydrofolate synthase / folylpolyglutamate synthase: HCW_00520.
(12) Dihydrofolate <=> Tetrahydrofolate. Reaction R00936 or R00939. No gene is listed for this step.

KDO2-lipid A biosynthesis, Raetz pathway, LpxL-LpxM type (module M00060, partly present):
(1) UDP-N-acetyl-alpha-D-glucosamine <=> UDP-3-O-(3-hydroxytetradecanoyl)-N-acetylglucosamine. (3R)-3-Hydroxytetradecanoyl-[acyl-carrier protein] + UDP-N-acetyl-alpha-D-glucosamine <=> Acyl-carrier protein + UDP-3-O-(3-hydroxytetradecanoyl)-N-acetylglucosamine (R04567, EC 2.3.1.129). Catalysed by UDP-N-acetylglucosamine acyltransferase: HCW_01090.
(2) UDP-3-O-(3-hydroxytetradecanoyl)-N-acetylglucosamine <=> UDP-3-O-(3-hydroxytetradecanoyl)-D-glucosamine. UDP-3-O-(3-hydroxytetradecanoyl)-N-acetylglucosamine + H2O <=> UDP-3-O-(3-hydroxytetradecanoyl)-D-glucosamine + Acetate (R04587, EC 3.5.1.108). Catalysed by UDP-3-O-[3-hydroxymyristoyl] N-acetylglucosamine deacetylase: lpxC (HCW_03490).
(3) UDP-3-O-(3-hydroxytetradecanoyl)-D-glucosamine <=> UDP-2,3-bis(3-hydroxytetradecanoyl)glucosamine. UDP-3-O-(3-hydroxytetradecanoyl)-D-glucosamine + (3R)-3-Hydroxytetradecanoyl-[acyl-carrier protein] <=> UDP-2,3-bis(3-hydroxytetradecanoyl)glucosamine + Acyl-carrier protein (R04550, EC 2.3.1.191). Catalysed by UDP-3-O-[3-hydroxymyristoyl] glucosamine N-acyltransferase: lpxD (HCW_03000).
(4) UDP-2,3-bis(3-hydroxytetradecanoyl)glucosamine <=> Lipid X. UDP-2,3-bis(3-hydroxytetradecanoyl)glucosamine + H2O <=> UMP + Lipid X (R04549, EC 3.6.1.54). Catalysed by UDP-2,3-diacylglucosamine hydrolase: HCW_07925.
(5) UDP-2,3-bis(3-hydroxytetradecanoyl)glucosamine + Lipid X <=> Lipid A disaccharide. UDP-2,3-bis(3-hydroxytetradecanoyl)glucosamine + Lipid X <=> UDP + Lipid A disaccharide (R04606, EC 2.4.1.182). Catalysed by lipid-A-disaccharide synthase: HCW_05050.
(6) Lipid A disaccharide <=> 2,3,2'3'-Tetrakis(3-hydroxytetradecanoyl)-D-glucosaminyl-1,6-beta-D-glucosamine 1,4'-bisphosphate. ATP + Lipid A disaccharide <=> ADP + 2,3,2'3'-Tetrakis(3-hydroxytetradecanoyl)-D-glucosaminyl-1,6-beta-D-glucosamine 1,4'-bisphosphate (R04657, EC 2.7.1.130). Catalysed by tetraacyldisaccharide 4'-kinase: lpxK (HCW_06075).
(7) 2,3,2'3'-Tetrakis(3-hydroxytetradecanoyl)-D-glucosaminyl-1,6-beta-D-glucosamine 1,4'-bisphosphate <=> 3-Deoxy-D-manno-octulosonyl-lipid IV(A). 2,3,2'3'-Tetrakis(3-hydroxytetradecanoyl)-D-glucosaminyl-1,6-beta-D-glucosamine 1,4'-bisphosphate + CMP-3-deoxy-D-manno-octulosonate <=> 3-Deoxy-D-manno-octulosonyl-lipid IV(A) + CMP (R04658, EC 2.4.99.12). Catalysed by 3-deoxy-D-manno-octulosonic-acid transferase: HCW_05580.
(8) 3-Deoxy-D-manno-octulosonyl-lipid IV(A) <=> KDO2-lipid IVA. 3-Deoxy-D-manno-octulosonyl-lipid IV(A) + CMP-3-deoxy-D-manno-octulosonate <=> KDO2-lipid IVA + CMP (R05074, EC 2.4.99.13). Catalysed by 3-deoxy-D-manno-octulosonic-acid transferase: HCW_05580.
(9) KDO2-lipid IVA <=> Lauroyl-KDO2-lipid IV(A). Dodecanoyl-[acyl-carrier protein] + KDO2-lipid IVA <=> Lauroyl-KDO2-lipid IV(A) + Acyl-carrier protein (R05146, EC 2.3.1.241). Catalysed by Kdo2-lipid IVA lauroyltransferase/acyltransferase: HCW_05025.
(10) Lauroyl-KDO2-lipid IV(A) <=> KDO2-lipid A. Reaction R05075. No gene is listed for this step.

Lysine biosynthesis, succinyl-DAP pathway, aspartate => lysine (module M00016, partly present):
(1) L-Aspartate <=> 4-Phospho-L-aspartate. Reaction R00480 (HCW_02640), as in step 1 of module M00018.
(2) 4-Phospho-L-aspartate <=> L-Aspartate 4-semialdehyde. Reaction R02291 (HCW_07595), as in step 2 of module M00018.
(3) L-Aspartate 4-semialdehyde <=> (2S,4S)-4-Hydroxy-2,3,4,5-tetrahydrodipicolinate. L-Aspartate 4-semialdehyde + Pyruvate <=> (2S,4S)-4-Hydroxy-2,3,4,5-tetrahydrodipicolinate + H2O (R10147, EC 4.3.3.7). Catalysed by 4-hydroxy-tetrahydrodipicolinate synthase: HCW_03700.
(4) (2S,4S)-4-Hydroxy-2,3,4,5-tetrahydrodipicolinate <=> 2,3,4,5-Tetrahydrodipicolinate. 2,3,4,5-Tetrahydrodipicolinate + NAD+ + H2O <=> (2S,4S)-4-Hydroxy-2,3,4,5-tetrahydrodipicolinate + NADH + H+ (R04198, EC 1.17.1.8). Catalysed by 4-hydroxy-tetrahydrodipicolinate reductase: HCW_05350. Alternatively: 2,3,4,5-Tetrahydrodipicolinate + NADP+ + H2O <=> (2S,4S)-4-Hydroxy-2,3,4,5-tetrahydrodipicolinate + NADPH + H+ (R04199, EC 1.17.1.8). Catalysed by 4-hydroxy-tetrahydrodipicolinate reductase: HCW_05350.
(5) 2,3,4,5-Tetrahydrodipicolinate <=> N-Succinyl-2-L-amino-6-oxoheptanedioate. Succinyl-CoA + 2,3,4,5-Tetrahydrodipicolinate + H2O <=> CoA + N-Succinyl-2-L-amino-6-oxoheptanedioate (R04365, EC 2.3.1.117). Catalysed by 2,3,4,5-tetrahydropyridine-2,6-dicarboxylate N-succinyltransferase: HCW_05170.
(6) N-Succinyl-2-L-amino-6-oxoheptanedioate <=> N-Succinyl-LL-2,6-diaminoheptanedioate. Reaction R04475. No gene is listed for this step.
(7) N-Succinyl-LL-2,6-diaminoheptanedioate <=> LL-2,6-Diaminoheptanedioate. N-Succinyl-LL-2,6-diaminoheptanedioate + H2O <=> Succinate + LL-2,6-Diaminoheptanedioate (R02734, EC 3.5.1.18). Catalysed by succinyl-diaminopimelate desuccinylase: HCW_07100.
(8) LL-2,6-Diaminoheptanedioate <=> meso-2,6-Diaminoheptanedioate (R02735, EC 5.1.1.7). Catalysed by diaminopimelate epimerase: dapF (HCW_06310).
(9) meso-2,6-Diaminoheptanedioate <=> L-Lysine. meso-2,6-Diaminoheptanedioate <=> L-Lysine + CO2 (R00451, EC 4.1.1.20). Catalysed by diaminopimelate decarboxylase: HCW_05655.

Pimeloyl-ACP biosynthesis, BioC-BioH pathway, malonyl-ACP => pimeloyl-ACP (module M00572, partly present):
(1) Malonyl-[acyl-carrier protein] <=> Malonyl-[acp] methyl ester. S-Adenosyl-L-methionine + Malonyl-[acyl-carrier protein] <=> S-Adenosyl-L-homocysteine + Malonyl-[acp] methyl ester (R09543, EC 2.1.1.197). Catalysed by malonyl-CoA O-methyltransferase: HCW_02160.
(2) Malonyl-[acp] methyl ester <=> 3-Ketoglutaryl-[acp] methyl ester. Malonyl-[acp] methyl ester + Malonyl-[acyl-carrier protein] <=> 3-Ketoglutaryl-[acp] methyl ester + CO2 + Acyl-carrier protein (R10115, EC 2.3.1.179). Catalysed by 3-oxoacyl-[acyl-carrier-protein] synthase II: HCW_06345.
(3) 3-Ketoglutaryl-[acp] methyl ester <=> 3-Hydroxyglutaryl-[acp] methyl ester. 3-Ketoglutaryl-[acp] methyl ester + NADPH + H+ <=> 3-Hydroxyglutaryl-[acp] methyl ester + NADP+ (R10116, EC 1.1.1.100). Catalysed by 3-oxoacyl-[acyl-carrier protein] reductase: fabG.
(4) 3-Hydroxyglutaryl-[acp] methyl ester <=> Enoylglutaryl-[acp] methyl ester. 3-Hydroxyglutaryl-[acp] methyl ester <=> Enoylglutaryl-[acp] methyl ester + H2O (R10117, EC 4.2.1.59). Catalysed by 3-hydroxyacyl-[acyl-carrier-protein] dehydratase: fabZ.
(5) Enoylglutaryl-[acp] methyl ester <=> Glutaryl-[acp] methyl ester. Enoylglutaryl-[acp] methyl ester + NADPH + H+ <=> Glutaryl-[acp] methyl ester + NADP+ (R10118, EC 1.3.1.10). Catalysed by enoyl-[acyl-carrier protein] reductase I: HCW_02995.
(6) Glutaryl-[acp] methyl ester <=> 3-Ketopimeloyl-[acp] methyl ester. Glutaryl-[acp] methyl ester + Malonyl-[acyl-carrier protein] <=> 3-Ketopimeloyl-[acp] methyl ester + CO2 + Acyl-carrier protein (R10119, EC 2.3.1.179). Catalysed by 3-oxoacyl-[acyl-carrier-protein] synthase II: HCW_06345.
(7) 3-Ketopimeloyl-[acp] methyl ester <=> 3-Hydroxypimeloyl-[acp] methyl ester. 3-Ketopimeloyl-[acp] methyl ester + NADPH + H+ <=> 3-Hydroxypimeloyl-[acp] methyl ester + NADP+ (R10120, EC 1.1.1.100). Catalysed by 3-oxoacyl-[acyl-carrier protein] reductase: fabG.
(8) 3-Hydroxypimeloyl-[acp] methyl ester <=> Enoylpimeloyl-[acp] methyl ester. 3-Hydroxypimeloyl-[acp] methyl ester <=> Enoylpimeloyl-[acp] methyl ester + H2O (R10121, EC 4.2.1.59). Catalysed by 3-hydroxyacyl-[acyl-carrier-protein] dehydratase: fabZ.
(9) Enoylpimeloyl-[acp] methyl ester <=> Pimeloyl-[acyl-carrier protein] methyl ester. Enoylpimeloyl-[acp] methyl ester + NADPH + H+ <=> Pimeloyl-[acyl-carrier protein] methyl ester + NADP+ (R10122, EC 1.3.1.10). Catalysed by enoyl-[acyl-carrier protein] reductase I: HCW_02995.
(10) Pimeloyl-[acyl-carrier protein] methyl ester <=> Pimeloyl-[acyl-carrier protein]. Reaction R09725. No gene is listed for this step.

Riboflavin biosynthesis, plants and bacteria, GTP => riboflavin/FMN/FAD (module M00125, partly present):
(1) GTP <=> 2,5-Diamino-6-(5-phospho-D-ribosylamino)pyrimidin-4(3H)-one. GTP + 4 H2O <=> Formate + 2,5-Diamino-6-(5-phospho-D-ribosylamino)pyrimidin-4(3H)-one + 2 Orthophosphate (R00425, EC 3.5.4.25). Catalysed by GTP cyclohydrolase II: ribA (HCW_05925); 3,4-dihydroxy 2-butanone 4-phosphate synthase / GTP cyclohydrolase II: HCW_05935.
(2) 2,5-Diamino-6-(5-phospho-D-ribosylamino)pyrimidin-4(3H)-one <=> 5-Amino-6-(5'-phosphoribosylamino)uracil. 2,5-Diamino-6-(5-phospho-D-ribosylamino)pyrimidin-4(3H)-one + H2O <=> 5-Amino-6-(5'-phosphoribosylamino)uracil + Ammonia (R03459, EC 3.5.4.26). Catalysed by diaminohydroxyphosphoribosylaminopyrimidine deaminase / 5-amino-6-(5-phosphoribosylamino)uracil reductase: HCW_01405.
(3) 5-Amino-6-(5'-phosphoribosylamino)uracil <=> 5-Amino-6-(5'-phospho-D-ribitylamino)uracil. 5-Amino-6-(5'-phospho-D-ribitylamino)uracil + NADP+ <=> 5-Amino-6-(5'-phosphoribosylamino)uracil + NADPH + H+ (R03458, EC 1.1.1.193). Catalysed by diaminohydroxyphosphoribosylaminopyrimidine deaminase / 5-amino-6-(5-phosphoribosylamino)uracil reductase: HCW_01405.
(4) 5-Amino-6-(5'-phospho-D-ribitylamino)uracil <=> 5-Amino-6-(1-D-ribitylamino)uracil. Reaction R07280. No gene is listed for this step.
(5) New starting compound: D-Ribulose 5-phosphate <=> L-3,4-Dihydroxybutan-2-one 4-phosphate. D-Ribulose 5-phosphate <=> L-3,4-Dihydroxybutan-2-one 4-phosphate + Formate (R07281, EC 4.1.99.12). Catalysed by 3,4-dihydroxy 2-butanone 4-phosphate synthase / GTP cyclohydrolase II: HCW_05935.
(6) 5-Amino-6-(1-D-ribitylamino)uracil + L-3,4-Dihydroxybutan-2-one 4-phosphate <=> 6,7-Dimethyl-8-(D-ribityl)lumazine. 5-Amino-6-(1-D-ribitylamino)uracil + L-3,4-Dihydroxybutan-2-one 4-phosphate <=> 6,7-Dimethyl-8-(D-ribityl)lumazine + 2 H2O + Orthophosphate (R04457, EC 2.5.1.78). Catalysed by 6,7-dimethyl-8-ribityllumazine synthase: ribH (HCW_00010).
(7) 6,7-Dimethyl-8-(D-ribityl)lumazine <=> Riboflavin. 2 6,7-Dimethyl-8-(D-ribityl)lumazine <=> Riboflavin + 5-Amino-6-(1-D-ribitylamino)uracil (R00066, EC 2.5.1.9). Catalysed by riboflavin synthase: HCW_00380.
(8) Riboflavin <=> FMN. ATP + Riboflavin <=> ADP + FMN (R00549, EC 2.7.1.26). Catalysed by riboflavin kinase / FMN adenylyltransferase: HCW_06825.
(9) FMN <=> FAD. ATP + FMN <=> Diphosphate + FAD (R00161, EC 2.7.7.2). Catalysed by riboflavin kinase / FMN adenylyltransferase: HCW_06825.

Glycolysis (Embden-Meyerhof pathway), glucose => pyruvate (module M00001, partly present):
(1) alpha-D-Glucose <=> alpha-D-Glucose 6-phosphate. Reaction R01786 (glk), as in step 1 of module M00549.
(2) alpha-D-Glucose 6-phosphate <=> D-Fructose 6-phosphate. Reaction R13199 (HCW_00915, pgi), as in step 9 of module M00004.
(3) D-Fructose 6-phosphate <=> D-Fructose 1,6-bisphosphate. Reaction R00756 or R05805. No gene is listed for this step.
(4) D-Fructose 1,6-bisphosphate <=> Glycerone phosphate + D-Glyceraldehyde 3-phosphate. Reaction R01068 (HCW_06020), as in step 5 of module M00165.
(5) Glycerone phosphate <=> D-Glyceraldehyde 3-phosphate. Reaction R01015 (tpiA), as in step 4 of module M00165.
(6) D-Glyceraldehyde 3-phosphate <=> 3-Phospho-D-glyceroyl phosphate. Reaction R01061 (HCW_00920, HCW_05795), as in step 3 of module M00165.
(7) 3-Phospho-D-glyceroyl phosphate <=> 3-Phospho-D-glycerate. Reaction R01512 (pgk), as in step 2 of module M00165.
(8) 3-Phospho-D-glycerate <=> 2-Phospho-D-glycerate. 2-Phospho-D-glycerate <=> 3-Phospho-D-glycerate (R01518, EC 5.4.2.12). Catalysed by 2,3-bisphosphoglycerate-independent phosphoglycerate mutase: HCW_05265.
(9) 2-Phospho-D-glycerate <=> Phosphoenolpyruvate. 2-Phospho-D-glycerate <=> Phosphoenolpyruvate + H2O (R00658, EC 4.2.1.11). Catalysed by enolase 1/2/3: eno (HCW_02940).
(10) Phosphoenolpyruvate <=> Pyruvate. Reaction R00200. No gene is listed for this step.

C5 isoprenoid biosynthesis, non-mevalonate pathway (module M00096, partly present):
(1) D-Glyceraldehyde 3-phosphate + Pyruvate <=> 1-Deoxy-D-xylulose 5-phosphate. Pyruvate + D-Glyceraldehyde 3-phosphate <=> 1-Deoxy-D-xylulose 5-phosphate + CO2 (R05636, EC 2.2.1.7). Catalysed by 1-deoxy-D-xylulose-5-phosphate synthase: HCW_04145.
(2) 1-Deoxy-D-xylulose 5-phosphate <=> 2-C-Methyl-D-erythritol 4-phosphate. 2-C-Methyl-D-erythritol 4-phosphate + NADP+ <=> 1-Deoxy-D-xylulose 5-phosphate + NADPH + H+ (R05688, EC 1.1.1.267). Catalysed by 1-deoxy-D-xylulose-5-phosphate reductoisomerase: HCW_07080.
(3) 2-C-Methyl-D-erythritol 4-phosphate <=> 4-(Cytidine 5'-diphospho)-2-C-methyl-D-erythritol. 2-C-Methyl-D-erythritol 4-phosphate + CTP <=> 4-(Cytidine 5'-diphospho)-2-C-methyl-D-erythritol + Diphosphate (R05633, EC 2.7.7.60). Catalysed by 2-C-methyl-D-erythritol 4-phosphate cytidylyltransferase / 2-C-methyl-D-erythritol 2,4-cyclodiphosphate synthase: ispDF (HCW_03670).
(4) 4-(Cytidine 5'-diphospho)-2-C-methyl-D-erythritol <=> 2-Phospho-4-(cytidine 5'-diphospho)-2-C-methyl-D-erythritol. 4-(Cytidine 5'-diphospho)-2-C-methyl-D-erythritol + ATP <=> 2-Phospho-4-(cytidine 5'-diphospho)-2-C-methyl-D-erythritol + ADP (R05634, EC 2.7.1.148). Catalysed by 4-diphosphocytidyl-2-C-methyl-D-erythritol kinase: HCW_01720.
(5) 2-Phospho-4-(cytidine 5'-diphospho)-2-C-methyl-D-erythritol <=> 2-C-Methyl-D-erythritol 2,4-cyclodiphosphate. 2-Phospho-4-(cytidine 5'-diphospho)-2-C-methyl-D-erythritol <=> 2-C-Methyl-D-erythritol 2,4-cyclodiphosphate + CMP (R05637, EC 4.6.1.12). Catalysed by 2-C-methyl-D-erythritol 4-phosphate cytidylyltransferase / 2-C-methyl-D-erythritol 2,4-cyclodiphosphate synthase: ispDF.
(6) 2-C-Methyl-D-erythritol 2,4-cyclodiphosphate <=> 1-Hydroxy-2-methyl-2-butenyl 4-diphosphate. 2-C-Methyl-D-erythritol 2,4-cyclodiphosphate + 2 Reduced ferredoxin <=> 1-Hydroxy-2-methyl-2-butenyl 4-diphosphate + H2O + 2 Oxidized ferredoxin (R08689, EC 1.17.7.1). Catalysed by (E)-4-hydroxy-3-methylbut-2-enyl-diphosphate synthase: ispG (HCW_05165). Alternatively: 1-Hydroxy-2-methyl-2-butenyl 4-diphosphate + H2O + Oxidized flavodoxin <=> 2-C-Methyl-D-erythritol 2,4-cyclodiphosphate + Reduced flavodoxin (R10859, EC 1.17.7.3). Catalysed by (E)-4-hydroxy-3-methylbut-2-enyl-diphosphate synthase: ispG.
(7) 1-Hydroxy-2-methyl-2-butenyl 4-diphosphate <=> Isopentenyl diphosphate. 1-Hydroxy-2-methyl-2-butenyl 4-diphosphate + 2 Reduced ferredoxin + 2 H+ <=> Isopentenyl diphosphate + 2 Oxidized ferredoxin + H2O (R05884, EC 1.17.7.4). Catalysed by 4-hydroxy-3-methylbut-2-en-1-yl diphosphate reductase: ispH (HCW_07890).
(8) Isopentenyl diphosphate <=> Dimethylallyl diphosphate. Reaction R01123. No gene is listed for this step.

Valine/isoleucine biosynthesis, pyruvate => valine / 2-oxobutanoate => isoleucine (module M00019, partly present):
(1) Pyruvate <=> (S)-2-Acetolactate. Reaction R00226. No gene is listed for this step.
(2) (S)-2-Acetolactate <=> 3-Hydroxy-3-methyl-2-oxobutanoic acid (R05071, EC 1.1.1.86). Catalysed by ketol-acid reductoisomerase: HCW_04535.
(3) 3-Hydroxy-3-methyl-2-oxobutanoic acid => (R)-2,3-Dihydroxy-3-methylbutanoate. (R)-2,3-Dihydroxy-3-methylbutanoate + NADP+ <=> 3-Hydroxy-3-methyl-2-oxobutanoic acid + NADPH + H+ (R04440, EC 1.1.1.86). Catalysed by ketol-acid reductoisomerase: HCW_04535.
